Pathway: Metabolic pathways - Fructilactobacillus lindneri (part 1 of 3)
KEGG pathway lle01100
Organism: Fructilactobacillus lindneri (Prokaryotes > Bacteria > Bacilli > Fructilactobacillus)
The steps and any description are KEGG's general ones. This genome's genes are matched to them by orthology.
Class: Pathway map

Fatty acid biosynthesis, elongation (module M00083, complete in this genome)
1. Acetyl-[acyl-carrier protein] + Malonyl-[acyl-carrier protein] <=> Acetoacetyl-[acp]. Acetyl-[acyl-carrier protein] + Malonyl-[acyl-carrier protein] <=> Acetoacetyl-[acp] + CO2 + Acyl-carrier protein (R04355, EC 2.3.1.179). Catalysed by 3-oxoacyl-[acyl-carrier-protein] synthase II: AYR59_03000.
2. Acetoacetyl-[acp] <=> (3R)-3-Hydroxybutanoyl-[acyl-carrier protein]. (3R)-3-Hydroxybutanoyl-[acyl-carrier protein] + NADP+ <=> Acetoacetyl-[acp] + NADPH + H+ (R04533, EC 1.1.1.100). Catalysed by 3-oxoacyl-[acyl-carrier protein] reductase: AYR59_02995.
3. (3R)-3-Hydroxybutanoyl-[acyl-carrier protein] <=> But-2-enoyl-[acyl-carrier protein]. (3R)-3-Hydroxybutanoyl-[acyl-carrier protein] <=> But-2-enoyl-[acyl-carrier protein] + H2O (R04428, EC 4.2.1.59). Catalysed by 3-hydroxyacyl-[acyl-carrier-protein] dehydratase: AYR59_02975, AYR59_03010.
4. But-2-enoyl-[acyl-carrier protein] <=> Butyryl-[acp]. Butyryl-[acp] + NAD+ <=> But-2-enoyl-[acyl-carrier protein] + NADH + H+ (R04429, EC 1.3.1.9). Catalysed by enoyl-[acyl-carrier protein] reductase I: AYR59_03030. Alternatively: Butyryl-[acp] + NADP+ <=> But-2-enoyl-[acyl-carrier protein] + NADPH + H+ (R04430, EC 1.3.1.10). Catalysed by enoyl-[acyl-carrier protein] reductase I: AYR59_03030.
5. Butyryl-[acp] + Malonyl-[acyl-carrier protein] <=> 3-Oxohexanoyl-[acp]. Butyryl-[acp] + Malonyl-[acyl-carrier protein] <=> 3-Oxohexanoyl-[acp] + CO2 + Acyl-carrier protein (R04952, EC 2.3.1.179). Catalysed by 3-oxoacyl-[acyl-carrier-protein] synthase II: AYR59_03000.
6. 3-Oxohexanoyl-[acp] <=> (3R)-3-Hydroxyhexanoyl-[acyl-carrier protein]. (3R)-3-Hydroxyhexanoyl-[acyl-carrier protein] + NADP+ <=> 3-Oxohexanoyl-[acp] + NADPH + H+ (R04953, EC 1.1.1.100). Catalysed by 3-oxoacyl-[acyl-carrier protein] reductase: AYR59_02995.
7. (3R)-3-Hydroxyhexanoyl-[acyl-carrier protein] <=> trans-Hex-2-enoyl-[acp]. (3R)-3-Hydroxyhexanoyl-[acyl-carrier protein] <=> trans-Hex-2-enoyl-[acp] + H2O (R04954, EC 4.2.1.59). Catalysed by 3-hydroxyacyl-[acyl-carrier-protein] dehydratase: AYR59_02975, AYR59_03010.
8. trans-Hex-2-enoyl-[acp] <=> Hexanoyl-[acp]. Hexanoyl-[acp] + NAD+ <=> trans-Hex-2-enoyl-[acp] + NADH + H+ (R04955, EC 1.3.1.9). Catalysed by enoyl-[acyl-carrier protein] reductase I: AYR59_03030. Alternatively: Hexanoyl-[acp] + NADP+ <=> trans-Hex-2-enoyl-[acp] + NADPH + H+ (R04956, EC 1.3.1.10). Catalysed by enoyl-[acyl-carrier protein] reductase I: AYR59_03030.
9. Hexanoyl-[acp] + Malonyl-[acyl-carrier protein] <=> 3-Oxooctanoyl-[acp]. Hexanoyl-[acp] + Malonyl-[acyl-carrier protein] <=> 3-Oxooctanoyl-[acp] + CO2 + Acyl-carrier protein (R04957, EC 2.3.1.179). Catalysed by 3-oxoacyl-[acyl-carrier-protein] synthase II: AYR59_03000.
10. 3-Oxooctanoyl-[acp] <=> (3R)-3-Hydroxyoctanoyl-[acyl-carrier protein]. (3R)-3-Hydroxyoctanoyl-[acyl-carrier protein] + NADP+ <=> 3-Oxooctanoyl-[acp] + NADPH + H+ (R04536, EC 1.1.1.100). Catalysed by 3-oxoacyl-[acyl-carrier protein] reductase: AYR59_02995.
11. (3R)-3-Hydroxyoctanoyl-[acyl-carrier protein] <=> trans-Oct-2-enoyl-[acp]. (3R)-3-Hydroxyoctanoyl-[acyl-carrier protein] <=> trans-Oct-2-enoyl-[acp] + H2O (R04537, EC 4.2.1.59). Catalysed by 3-hydroxyacyl-[acyl-carrier-protein] dehydratase: AYR59_02975, AYR59_03010.
12. trans-Oct-2-enoyl-[acp] <=> Octanoyl-[acp]. Octanoyl-[acp] + NAD+ <=> trans-Oct-2-enoyl-[acp] + NADH + H+ (R04958, EC 1.3.1.9). Catalysed by enoyl-[acyl-carrier protein] reductase I: AYR59_03030. Alternatively: Octanoyl-[acp] + NADP+ <=> trans-Oct-2-enoyl-[acp] + NADPH + H+ (R04959, EC 1.3.1.10). Catalysed by enoyl-[acyl-carrier protein] reductase I: AYR59_03030.
13. Octanoyl-[acp] + Malonyl-[acyl-carrier protein] <=> 3-Oxodecanoyl-[acp]. Octanoyl-[acp] + Malonyl-[acyl-carrier protein] <=> 3-Oxodecanoyl-[acp] + CO2 + Acyl-carrier protein (R04960, EC 2.3.1.179). Catalysed by 3-oxoacyl-[acyl-carrier-protein] synthase II: AYR59_03000.
14. 3-Oxodecanoyl-[acp] <=> (3R)-3-Hydroxydecanoyl-[acyl-carrier protein]. (3R)-3-Hydroxydecanoyl-[acyl-carrier protein] + NADP+ <=> 3-Oxodecanoyl-[acp] + NADPH (R04534, EC 1.1.1.100). Catalysed by 3-oxoacyl-[acyl-carrier protein] reductase: AYR59_02995.
15. (3R)-3-Hydroxydecanoyl-[acyl-carrier protein] <=> trans-Dec-2-enoyl-[acp]. (3R)-3-Hydroxydecanoyl-[acyl-carrier protein] <=> trans-Dec-2-enoyl-[acp] + H2O (R04535, EC 4.2.1.59). Catalysed by 3-hydroxyacyl-[acyl-carrier-protein] dehydratase: AYR59_02975, AYR59_03010.
16. trans-Dec-2-enoyl-[acp] <=> Decanoyl-[acp]. Decanoyl-[acp] + NAD+ <=> trans-Dec-2-enoyl-[acp] + NADH + H+ (R04961, EC 1.3.1.9). Catalysed by enoyl-[acyl-carrier protein] reductase I: AYR59_03030. Alternatively: Decanoyl-[acp] + NADP+ <=> trans-Dec-2-enoyl-[acp] + NADPH + H+ (R04962, EC 1.3.1.10). Catalysed by enoyl-[acyl-carrier protein] reductase I: AYR59_03030.
17. Decanoyl-[acp] + Malonyl-[acyl-carrier protein] <=> 3-Oxododecanoyl-[acp]. Decanoyl-[acp] + Malonyl-[acyl-carrier protein] <=> 3-Oxododecanoyl-[acp] + CO2 + Acyl-carrier protein (R04963, EC 2.3.1.179). Catalysed by 3-oxoacyl-[acyl-carrier-protein] synthase II: AYR59_03000.
18. 3-Oxododecanoyl-[acp] <=> (3R)-3-Hydroxydodecanoyl-[acyl-carrier protein]. (3R)-3-Hydroxydodecanoyl-[acyl-carrier protein] + NADP+ <=> 3-Oxododecanoyl-[acp] + NADPH + H+ (R04964, EC 1.1.1.100). Catalysed by 3-oxoacyl-[acyl-carrier protein] reductase: AYR59_02995.
19. (3R)-3-Hydroxydodecanoyl-[acyl-carrier protein] <=> trans-Dodec-2-enoyl-[acp]. (3R)-3-Hydroxydodecanoyl-[acyl-carrier protein] <=> trans-Dodec-2-enoyl-[acp] + H2O (R04965, EC 4.2.1.59). Catalysed by 3-hydroxyacyl-[acyl-carrier-protein] dehydratase: AYR59_02975, AYR59_03010.
20. trans-Dodec-2-enoyl-[acp] <=> Dodecanoyl-[acyl-carrier protein]. Dodecanoyl-[acyl-carrier protein] + NAD+ <=> trans-Dodec-2-enoyl-[acp] + NADH + H+ (R04724, EC 1.3.1.9). Catalysed by enoyl-[acyl-carrier protein] reductase I: AYR59_03030. Alternatively: Dodecanoyl-[acyl-carrier protein] + NADP+ <=> trans-Dodec-2-enoyl-[acp] + NADPH + H+ (R04725, EC 1.3.1.10). Catalysed by enoyl-[acyl-carrier protein] reductase I: AYR59_03030.
21. Dodecanoyl-[acyl-carrier protein] + Malonyl-[acyl-carrier protein] <=> 3-Oxotetradecanoyl-[acp]. Dodecanoyl-[acyl-carrier protein] + Malonyl-[acyl-carrier protein] <=> 3-Oxotetradecanoyl-[acp] + CO2 + Acyl-carrier protein (R04726, EC 2.3.1.179). Catalysed by 3-oxoacyl-[acyl-carrier-protein] synthase II: AYR59_03000.
22. 3-Oxotetradecanoyl-[acp] <=> (3R)-3-Hydroxytetradecanoyl-[acyl-carrier protein]. (3R)-3-Hydroxytetradecanoyl-[acyl-carrier protein] + NADP+ <=> 3-Oxotetradecanoyl-[acp] + NADPH + H+ (R04566, EC 1.1.1.100). Catalysed by 3-oxoacyl-[acyl-carrier protein] reductase: AYR59_02995.
23. (3R)-3-Hydroxytetradecanoyl-[acyl-carrier protein] <=> trans-Tetradec-2-enoyl-[acp]. (3R)-3-Hydroxytetradecanoyl-[acyl-carrier protein] <=> trans-Tetradec-2-enoyl-[acp] + H2O (R04568, EC 4.2.1.59). Catalysed by 3-hydroxyacyl-[acyl-carrier-protein] dehydratase: AYR59_02975, AYR59_03010.
24. trans-Tetradec-2-enoyl-[acp] <=> Tetradecanoyl-[acp]. Tetradecanoyl-[acp] + NAD+ <=> trans-Tetradec-2-enoyl-[acp] + NADH + H+ (R04966, EC 1.3.1.9). Catalysed by enoyl-[acyl-carrier protein] reductase I: AYR59_03030. Alternatively: Tetradecanoyl-[acp] + NADP+ <=> trans-Tetradec-2-enoyl-[acp] + NADPH + H+ (R04967, EC 1.3.1.10). Catalysed by enoyl-[acyl-carrier protein] reductase I: AYR59_03030.
25. Tetradecanoyl-[acp] + Malonyl-[acyl-carrier protein] <=> 3-Oxohexadecanoyl-[acp]. Tetradecanoyl-[acp] + Malonyl-[acyl-carrier protein] <=> 3-Oxohexadecanoyl-[acp] + CO2 + Acyl-carrier protein (R04968, EC 2.3.1.179). Catalysed by 3-oxoacyl-[acyl-carrier-protein] synthase II: AYR59_03000.
26. 3-Oxohexadecanoyl-[acp] <=> (3R)-3-Hydroxypalmitoyl-[acyl-carrier protein]. (3R)-3-Hydroxypalmitoyl-[acyl-carrier protein] + NADP+ <=> 3-Oxohexadecanoyl-[acp] + NADPH + H+ (R04543, EC 1.1.1.100). Catalysed by 3-oxoacyl-[acyl-carrier protein] reductase: AYR59_02995.
27. (3R)-3-Hydroxypalmitoyl-[acyl-carrier protein] <=> trans-Hexadec-2-enoyl-[acp]. (3R)-3-Hydroxypalmitoyl-[acyl-carrier protein] <=> trans-Hexadec-2-enoyl-[acp] + H2O (R04544, EC 4.2.1.59). Catalysed by 3-hydroxyacyl-[acyl-carrier-protein] dehydratase: AYR59_02975, AYR59_03010.
28. trans-Hexadec-2-enoyl-[acp] <=> Hexadecanoyl-[acp]. Hexadecanoyl-[acp] + NAD+ <=> trans-Hexadec-2-enoyl-[acp] + NADH + H+ (R04969, EC 1.3.1.9). Catalysed by enoyl-[acyl-carrier protein] reductase I: AYR59_03030. Alternatively: Hexadecanoyl-[acp] + NADP+ <=> trans-Hexadec-2-enoyl-[acp] + NADPH + H+ (R04970, EC 1.3.1.10). Catalysed by enoyl-[acyl-carrier protein] reductase I: AYR59_03030.

Lysine biosynthesis, acetyl-DAP pathway, aspartate => lysine (module M00525, complete in this genome)
1. L-Aspartate <=> 4-Phospho-L-aspartate. ATP + L-Aspartate <=> ADP + 4-Phospho-L-aspartate (R00480, EC 2.7.2.4). Catalysed by aspartate kinase: AYR59_02250.
2. 4-Phospho-L-aspartate <=> L-Aspartate 4-semialdehyde. L-Aspartate 4-semialdehyde + Orthophosphate + NADP+ <=> 4-Phospho-L-aspartate + NADPH + H+ (R02291, EC 1.2.1.11). Catalysed by aspartate-semialdehyde dehydrogenase: AYR59_02280.
3. L-Aspartate 4-semialdehyde <=> (2S,4S)-4-Hydroxy-2,3,4,5-tetrahydrodipicolinate. L-Aspartate 4-semialdehyde + Pyruvate <=> (2S,4S)-4-Hydroxy-2,3,4,5-tetrahydrodipicolinate + H2O (R10147, EC 4.3.3.7). Catalysed by 4-hydroxy-tetrahydrodipicolinate synthase: AYR59_02270.
4. (2S,4S)-4-Hydroxy-2,3,4,5-tetrahydrodipicolinate <=> 2,3,4,5-Tetrahydrodipicolinate. 2,3,4,5-Tetrahydrodipicolinate + NAD+ + H2O <=> (2S,4S)-4-Hydroxy-2,3,4,5-tetrahydrodipicolinate + NADH + H+ (R04198, EC 1.17.1.8). Catalysed by 4-hydroxy-tetrahydrodipicolinate reductase: AYR59_02275. Alternatively: 2,3,4,5-Tetrahydrodipicolinate + NADP+ + H2O <=> (2S,4S)-4-Hydroxy-2,3,4,5-tetrahydrodipicolinate + NADPH + H+ (R04199, EC 1.17.1.8). Catalysed by 4-hydroxy-tetrahydrodipicolinate reductase: AYR59_02275.
5. 2,3,4,5-Tetrahydrodipicolinate <=> N-Acetyl-L-2-amino-6-oxopimelate. 2,3,4,5-Tetrahydrodipicolinate + Acetyl-CoA + H2O <=> N-Acetyl-L-2-amino-6-oxopimelate + CoA (R04364, EC 2.3.1.89). Catalysed by tetrahydrodipicolinate N-acetyltransferase: AYR59_02260.
6. N-Acetyl-L-2-amino-6-oxopimelate <=> N6-Acetyl-LL-2,6-diaminoheptanedioate. N6-Acetyl-LL-2,6-diaminoheptanedioate + 2-Oxoglutarate <=> N-Acetyl-L-2-amino-6-oxopimelate + L-Glutamate (R04467, EC 2.6.1.-). Catalysed by aminotransferase: AYR59_01265, AYR59_03630, AYR59_04865.
7. N6-Acetyl-LL-2,6-diaminoheptanedioate <=> LL-2,6-Diaminoheptanedioate. N6-Acetyl-LL-2,6-diaminoheptanedioate + H2O <=> Acetate + LL-2,6-Diaminoheptanedioate (R02733, EC 3.5.1.47). Catalysed by N-acetyldiaminopimelate deacetylase: AYR59_02265.
8. LL-2,6-Diaminoheptanedioate <=> meso-2,6-Diaminoheptanedioate (R02735, EC 5.1.1.7). Catalysed by diaminopimelate epimerase: AYR59_02245.
9. meso-2,6-Diaminoheptanedioate <=> L-Lysine. meso-2,6-Diaminoheptanedioate <=> L-Lysine + CO2 (R00451, EC 4.1.1.20). Catalysed by diaminopimelate decarboxylase: AYR59_02255.

UDP-MurNAc biosynthesis, Fru-6P => UDP-MurNAc (module M00995, complete in this genome)
1. D-Fructose 6-phosphate <=> D-Glucosamine 6-phosphate. L-Glutamine + D-Fructose 6-phosphate <=> L-Glutamate + D-Glucosamine 6-phosphate (R00768, EC 2.6.1.16). Catalysed by glutamine---fructose-6-phosphate transaminase (isomerizing): AYR59_06825.
2. D-Glucosamine 6-phosphate <=> alpha-D-Glucosamine 1-phosphate. alpha-D-Glucosamine 1-phosphate <=> D-Glucosamine 6-phosphate (R02060, EC 5.4.2.10). Catalysed by phosphoglucosamine mutase: AYR59_06850.
3. alpha-D-Glucosamine 1-phosphate <=> N-Acetyl-alpha-D-glucosamine 1-phosphate. Acetyl-CoA + alpha-D-Glucosamine 1-phosphate <=> CoA + N-Acetyl-alpha-D-glucosamine 1-phosphate (R05332, EC 2.3.1.157). Catalysed by bifunctional UDP-N-acetylglucosamine pyrophosphorylase / glucosamine-1-phosphate N-acetyltransferase: AYR59_00375.
4. N-Acetyl-alpha-D-glucosamine 1-phosphate <=> UDP-N-acetyl-alpha-D-glucosamine. UTP + N-Acetyl-alpha-D-glucosamine 1-phosphate <=> Diphosphate + UDP-N-acetyl-alpha-D-glucosamine (R00416, EC 2.7.7.23). Catalysed by bifunctional UDP-N-acetylglucosamine pyrophosphorylase / glucosamine-1-phosphate N-acetyltransferase: AYR59_00375.
5. UDP-N-acetyl-alpha-D-glucosamine <=> UDP-N-acetyl-3-(1-carboxyvinyl)-D-glucosamine. Phosphoenolpyruvate + UDP-N-acetyl-alpha-D-glucosamine <=> UDP-N-acetyl-3-(1-carboxyvinyl)-D-glucosamine + Orthophosphate (R00660, EC 2.5.1.7). Catalysed by UDP-N-acetylglucosamine 1-carboxyvinyltransferase: AYR59_00340, AYR59_06535.
6. UDP-N-acetyl-3-(1-carboxyvinyl)-D-glucosamine <=> UDP-N-acetylmuramate. UDP-N-acetylmuramate + NAD+ <=> UDP-N-acetyl-3-(1-carboxyvinyl)-D-glucosamine + NADH + H+ (R03191, EC 1.3.1.98). Catalysed by UDP-N-acetylmuramate dehydrogenase: murB (AYR59_06870). Alternatively: UDP-N-acetylmuramate + NADP+ <=> UDP-N-acetyl-3-(1-carboxyvinyl)-D-glucosamine + NADPH + H+ (R03192, EC 1.3.1.98). Catalysed by UDP-N-acetylmuramate dehydrogenase: murB.

Tryptophan biosynthesis, chorismate => tryptophan (module M00023, complete in this genome)
1. Chorismate <=> Anthranilate. Chorismate + Ammonia <=> Anthranilate + Pyruvate + H2O (R00985, EC 4.1.3.27). Catalysed by anthranilate synthase component I: AYR59_01110; anthranilate synthase component II: AYR59_01115. Alternatively: Chorismate + L-Glutamine <=> Anthranilate + Pyruvate + L-Glutamate (R00986, EC 4.1.3.27). Catalysed by anthranilate synthase component I: AYR59_01110; anthranilate synthase component II: AYR59_01115.
2. Anthranilate <=> N-(5-Phospho-D-ribosyl)anthranilate. N-(5-Phospho-D-ribosyl)anthranilate + Diphosphate <=> Anthranilate + 5-Phospho-alpha-D-ribose 1-diphosphate (R01073, EC 2.4.2.18). Catalysed by anthranilate phosphoribosyltransferase: AYR59_01105.
3. N-(5-Phospho-D-ribosyl)anthranilate <=> 1-(2-Carboxyphenylamino)-1-deoxy-D-ribulose 5-phosphate (R03509, EC 5.3.1.24). Catalysed by phosphoribosylanthranilate isomerase: AYR59_01095.
4. 1-(2-Carboxyphenylamino)-1-deoxy-D-ribulose 5-phosphate <=> Indoleglycerol phosphate. 1-(2-Carboxyphenylamino)-1-deoxy-D-ribulose 5-phosphate <=> Indoleglycerol phosphate + CO2 + H2O (R03508, EC 4.1.1.48). Catalysed by indole-3-glycerol phosphate synthase: AYR59_01100.
5. Indoleglycerol phosphate <=> L-Tryptophan. L-Serine + Indoleglycerol phosphate <=> L-Tryptophan + D-Glyceraldehyde 3-phosphate + H2O (R02722, EC 4.2.1.20). Catalysed by tryptophan synthase alpha chain: AYR59_01085; tryptophan synthase beta chain: AYR59_01090.

Glycolysis, core module involving three-carbon compounds (module M00002, complete in this genome)
1. Glycerone phosphate <=> D-Glyceraldehyde 3-phosphate. D-Glyceraldehyde 3-phosphate <=> Glycerone phosphate (R01015, EC 5.3.1.1). Catalysed by triosephosphate isomerase (TIM): AYR59_06935.
2. D-Glyceraldehyde 3-phosphate <=> 3-Phospho-D-glyceroyl phosphate. D-Glyceraldehyde 3-phosphate + Orthophosphate + NAD+ <=> 3-Phospho-D-glyceroyl phosphate + NADH + H+ (R01061, EC 1.2.1.12). Catalysed by glyceraldehyde 3-phosphate dehydrogenase (phosphorylating): AYR59_06945.
3. 3-Phospho-D-glyceroyl phosphate <=> 3-Phospho-D-glycerate. ATP + 3-Phospho-D-glycerate <=> ADP + 3-Phospho-D-glyceroyl phosphate (R01512, EC 2.7.2.3). Catalysed by phosphoglycerate kinase: AYR59_06940.
4. 3-Phospho-D-glycerate <=> 2-Phospho-D-glycerate. 2-Phospho-D-glycerate <=> 3-Phospho-D-glycerate (R01518, EC 5.4.2.11). Catalysed by 2,3-bisphosphoglycerate-dependent phosphoglycerate mutase: AYR59_00145, gpmA (AYR59_00505).
5. 2-Phospho-D-glycerate <=> Phosphoenolpyruvate. 2-Phospho-D-glycerate <=> Phosphoenolpyruvate + H2O (R00658, EC 4.2.1.11). Catalysed by enolase 1/2/3: eno (AYR59_06930).
6. Phosphoenolpyruvate <=> Pyruvate. ATP + Pyruvate <=> ADP + Phosphoenolpyruvate (R00200, EC 2.7.1.40). Catalysed by pyruvate kinase: AYR59_05295.

Pentose phosphate pathway, oxidative phase, glucose-6P => ribulose-5P (module M00006, complete in this genome)
1. beta-D-Glucose 6-phosphate <=> D-Glucono-1,5-lactone 6-phosphate. beta-D-Glucose 6-phosphate + NADP+ <=> D-Glucono-1,5-lactone 6-phosphate + NADPH + H+ (R02736, EC 1.1.1.363, 1.1.1.49). Catalysed by glucose-6-phosphate 1-dehydrogenase: AYR59_02370. Alternatively: beta-D-Glucose 6-phosphate + NAD+ <=> D-Glucono-1,5-lactone 6-phosphate + NADH + H+ (R10907, EC 1.1.1.363). Catalysed by glucose-6-phosphate 1-dehydrogenase: AYR59_02370.
2. D-Glucono-1,5-lactone 6-phosphate <=> 6-Phospho-D-gluconate. D-Glucono-1,5-lactone 6-phosphate + H2O <=> 6-Phospho-D-gluconate (R02035, EC 3.1.1.31). Catalysed by 6-phosphogluconolactonase: AYR59_00460, AYR59_06815.
3. 6-Phospho-D-gluconate <=> D-Ribulose 5-phosphate. 6-Phospho-D-gluconate + NADP+ <=> D-Ribulose 5-phosphate + CO2 + NADPH + H+ (R01528, EC 1.1.1.44). Catalysed by 6-phosphogluconate dehydrogenase: AYR59_02365. Alternatively: 6-Phospho-D-gluconate + NAD+ <=> D-Ribulose 5-phosphate + CO2 + NADH + H+ (R10221, EC 1.1.1.343). Catalysed by 6-phosphogluconate dehydrogenase: AYR59_02365.

Coenzyme A biosynthesis, pantothenate => CoA (module M00120, complete in this genome)
1. Pantothenate <=> D-4'-Phosphopantothenate. ATP + Pantothenate <=> ADP + D-4'-Phosphopantothenate (R03018, EC 2.7.1.33). Catalysed by type I pantothenate kinase: AYR59_03450.
2. D-4'-Phosphopantothenate <=> (R)-4'-Phosphopantothenoyl-L-cysteine. CTP + D-4'-Phosphopantothenate + L-Cysteine <=> CMP + Diphosphate + (R)-4'-Phosphopantothenoyl-L-cysteine (R04231, EC 6.3.2.5). Catalysed by phosphopantothenoylcysteine decarboxylase / phosphopantothenate---cysteine ligase: AYR59_05715.
3. (R)-4'-Phosphopantothenoyl-L-cysteine <=> Pantetheine 4'-phosphate. (R)-4'-Phosphopantothenoyl-L-cysteine <=> Pantetheine 4'-phosphate + CO2 (R03269, EC 4.1.1.36). Catalysed by phosphopantothenoylcysteine decarboxylase / phosphopantothenate---cysteine ligase: AYR59_05715.
4. Pantetheine 4'-phosphate <=> Dephospho-CoA. ATP + Pantetheine 4'-phosphate <=> Diphosphate + Dephospho-CoA (R03035, EC 2.7.7.3). Catalysed by pantetheine-phosphate adenylyltransferase: coaD (AYR59_04465).
5. Dephospho-CoA <=> CoA. ATP + Dephospho-CoA <=> ADP + CoA (R00130, EC 2.7.1.24). Catalysed by dephospho-CoA kinase: AYR59_05980.

C1-unit interconversion, prokaryotes (module M00140, complete in this genome)
1. Tetrahydrofolate <=> 5,10-Methylenetetrahydrofolate. 5,10-Methylenetetrahydrofolate + Glycine + H2O <=> Tetrahydrofolate + L-Serine (R00945, EC 2.1.2.1). Catalysed by glycine hydroxymethyltransferase: glyA (AYR59_03225), glyA (AYR59_06590).
2. 5,10-Methylenetetrahydrofolate <=> 5,10-Methenyltetrahydrofolate. 5,10-Methylenetetrahydrofolate + NADP+ <=> 5,10-Methenyltetrahydrofolate + NADPH (R01220, EC 1.5.1.5). Catalysed by methylenetetrahydrofolate dehydrogenase (NADP+) / methenyltetrahydrofolate cyclohydrolase: AYR59_05755.
3. 5,10-Methenyltetrahydrofolate <=> 10-Formyltetrahydrofolate. 5,10-Methenyltetrahydrofolate + H2O <=> 10-Formyltetrahydrofolate + H+ (R01655, EC 3.5.4.9). Catalysed by methylenetetrahydrofolate dehydrogenase (NADP+) / methenyltetrahydrofolate cyclohydrolase: AYR59_05755.
4. 10-Formyltetrahydrofolate <=> Tetrahydrofolate. Tetrahydrofolate + Formate + ATP <=> ADP + Orthophosphate + 10-Formyltetrahydrofolate (R00943, EC 6.3.4.3). Catalysed by formate--tetrahydrofolate ligase: AYR59_03615.

Fatty acid biosynthesis, initiation (module M00082, complete in this genome)
1. Acetyl-CoA <=> Malonyl-CoA. ATP + Acetyl-CoA + HCO3- <=> ADP + Orthophosphate + Malonyl-CoA (R00742, EC 6.4.1.2). Catalysed by acetyl-CoA carboxylase, biotin carboxylase subunit: AYR59_03015; acetyl-CoA carboxylase carboxyl transferase subunit alpha: AYR59_03025; acetyl-CoA carboxylase carboxyl transferase subunit beta: AYR59_03020; acetyl-CoA carboxylase biotin carboxyl carrier protein: AYR59_03005.
2. Malonyl-CoA <=> Malonyl-[acyl-carrier protein]. Malonyl-CoA + Acyl-carrier protein <=> CoA + Malonyl-[acyl-carrier protein] (R01626, EC 2.3.1.39). Catalysed by [acyl-carrier-protein] S-malonyltransferase: AYR59_02990.
3. From the substrate of step 1: Acetyl-CoA <=> Acetyl-[acyl-carrier protein]. Reaction R01624. No gene is listed for this step.
4. Acetyl-[acyl-carrier protein] + Malonyl-[acyl-carrier protein] <=> Acetoacetyl-[acp]. Reaction R04355 (AYR59_03000), as in step 1 of module M00083.
  Alternative to steps 3-4: Acetyl-CoA + Malonyl-[acyl-carrier protein] <=> Acetoacetyl-[acp]. Acetyl-CoA + Malonyl-[acyl-carrier protein] <=> Acetoacetyl-[acp] + CoA + CO2 (R10707, EC 2.3.1.180). Catalysed by 3-oxoacyl-[acyl-carrier-protein] synthase III: AYR59_02980.

Thiamine salvage pathway, HMP/HET => TMP (module M00899, complete in this genome)
1. 5-(2-Hydroxyethyl)-4-methylthiazole <=> 4-Methyl-5-(2-phosphooxyethyl)thiazole. ATP + 5-(2-Hydroxyethyl)-4-methylthiazole <=> ADP + 4-Methyl-5-(2-phosphooxyethyl)thiazole (R04448, EC 2.7.1.50). Catalysed by hydroxyethylthiazole kinase: AYR59_02830.
2. New starting compound: 4-Amino-5-hydroxymethyl-2-methylpyrimidine <=> 4-Amino-2-methyl-5-(phosphooxymethyl)pyrimidine. ATP + 4-Amino-5-hydroxymethyl-2-methylpyrimidine <=> ADP + 4-Amino-2-methyl-5-(phosphooxymethyl)pyrimidine (R03471, EC 2.7.1.49). Catalysed by hydroxymethylpyrimidine/phosphomethylpyrimidine kinase: AYR59_02820, AYR59_03055.
3. 4-Amino-2-methyl-5-(phosphooxymethyl)pyrimidine <=> 4-Amino-5-hydroxymethyl-2-methylpyrimidine diphosphate. ATP + 4-Amino-2-methyl-5-(phosphooxymethyl)pyrimidine <=> ADP + 4-Amino-5-hydroxymethyl-2-methylpyrimidine diphosphate (R04509, EC 2.7.4.7). Catalysed by hydroxymethylpyrimidine/phosphomethylpyrimidine kinase: AYR59_02820, AYR59_03055.
4. 4-Amino-5-hydroxymethyl-2-methylpyrimidine diphosphate + 4-Methyl-5-(2-phosphooxyethyl)thiazole <=> Thiamin monophosphate. 4-Amino-5-hydroxymethyl-2-methylpyrimidine diphosphate + 4-Methyl-5-(2-phosphooxyethyl)thiazole <=> Diphosphate + Thiamin monophosphate (R03223, EC 2.5.1.3). Catalysed by thiamine-phosphate pyrophosphorylase: AYR59_02825.

C10-C20 isoprenoid biosynthesis, bacteria (module M00364, complete in this genome)
1. Dimethylallyl diphosphate + Isopentenyl diphosphate <=> Geranyl diphosphate. Dimethylallyl diphosphate + Isopentenyl diphosphate <=> Diphosphate + Geranyl diphosphate (R01658, EC 2.5.1.1). Catalysed by geranylgeranyl diphosphate synthase, type II: AYR59_05740.
2. Geranyl diphosphate + Isopentenyl diphosphate <=> trans,trans-Farnesyl diphosphate. Geranyl diphosphate + Isopentenyl diphosphate <=> Diphosphate + trans,trans-Farnesyl diphosphate (R02003, EC 2.5.1.10). Catalysed by geranylgeranyl diphosphate synthase, type II: AYR59_05740.
3. trans,trans-Farnesyl diphosphate + Isopentenyl diphosphate <=> Geranylgeranyl diphosphate. trans,trans-Farnesyl diphosphate + Isopentenyl diphosphate <=> Diphosphate + Geranylgeranyl diphosphate (R02061, EC 2.5.1.29). Catalysed by geranylgeranyl diphosphate synthase, type II: AYR59_05740.

UDP-Glc biosynthesis, Glc => UDP-Glc (module M00549, complete in this genome)
1. alpha-D-Glucose <=> alpha-D-Glucose 6-phosphate. ATP + alpha-D-Glucose <=> ADP + alpha-D-Glucose 6-phosphate (R01786, EC 2.7.1.2). Catalysed by glucokinase: AYR59_05810.
2. alpha-D-Glucose 6-phosphate <=> D-Glucose 1-phosphate. D-Glucose 1-phosphate <=> alpha-D-Glucose 6-phosphate (R00959, EC 5.4.2.2). Catalysed by phosphoglucomutase: AYR59_02850.
3. D-Glucose 1-phosphate <=> UDP-glucose. UTP + D-Glucose 1-phosphate <=> Diphosphate + UDP-glucose (R00289, EC 2.7.7.9). Catalysed by UTP--glucose-1-phosphate uridylyltransferase: AYR59_06990.

Pentose phosphate pathway, archaea, fructose-6P => ribose-5P (module M00580, complete in this genome)
1. D-Fructose 6-phosphate <=> D-arabino-Hex-3-ulose 6-phosphate. D-arabino-Hex-3-ulose 6-phosphate <=> D-Fructose 6-phosphate (R05339, EC 5.3.1.27). Catalysed by 6-phospho-3-hexuloisomerase: AYR59_00775.
2. D-arabino-Hex-3-ulose 6-phosphate <=> D-Ribulose 5-phosphate. D-Ribulose 5-phosphate + Formaldehyde <=> D-arabino-Hex-3-ulose 6-phosphate (R05338, EC 4.1.2.43). Catalysed by 3-hexulose-6-phosphate synthase: AYR59_00780.
3. D-Ribulose 5-phosphate <=> D-Ribose 5-phosphate. D-Ribose 5-phosphate <=> D-Ribulose 5-phosphate (R01056, EC 5.3.1.6). Catalysed by ribose 5-phosphate isomerase A: AYR59_00135.

Arginine biosynthesis, ornithine => arginine (module M00844, complete in this genome)
1. Carbamoyl phosphate + L-Ornithine <=> L-Citrulline. Carbamoyl phosphate + L-Ornithine <=> Orthophosphate + L-Citrulline (R01398, EC 2.1.3.3). Catalysed by ornithine carbamoyltransferase: AYR59_06705.
2. L-Citrulline + L-Aspartate <=> N-(L-Arginino)succinate. ATP + L-Citrulline + L-Aspartate <=> AMP + Diphosphate + N-(L-Arginino)succinate (R01954, EC 6.3.4.5). Catalysed by argininosuccinate synthase: AYR59_02065.
3. N-(L-Arginino)succinate <=> L-Arginine + Fumarate. N-(L-Arginino)succinate <=> Fumarate + L-Arginine (R01086, EC 4.3.2.1). Catalysed by argininosuccinate lyase: AYR59_02070.

Phosphate acetyltransferase-acetate kinase pathway, acetyl-CoA => acetate (module M00579, complete in this genome)
1. Acetyl-CoA <=> Acetyl phosphate. Acetyl-CoA + Orthophosphate <=> CoA + Acetyl phosphate (R00230, EC 2.3.1.8). Catalysed by phosphate acetyltransferase: AYR59_06895.
2. Acetyl phosphate <=> Acetate. ATP + Acetate <=> ADP + Acetyl phosphate (R00315, EC 2.7.2.1). Catalysed by acetate kinase: AYR59_06235.

UDP-Galf biosynthesis, UDP-Glc => UDP-Galf (module M01004, complete in this genome)
1. UDP-glucose <=> UDP-alpha-D-galactose (R00291, EC 5.1.3.2). Catalysed by UDP-glucose 4-epimerase: AYR59_02860.
2. UDP-alpha-D-galactose <=> UDP-alpha-D-galactofuranose (R00505, EC 5.4.99.9). Catalysed by UDP-galactopyranose mutase: AYR59_02730.

De novo purine biosynthesis, PRPP + glutamine => IMP (module M00048, partly present)
1. 5-Phospho-alpha-D-ribose 1-diphosphate + L-Glutamine <=> 5-Phosphoribosylamine. 5-Phosphoribosylamine + Diphosphate + L-Glutamate <=> L-Glutamine + 5-Phospho-alpha-D-ribose 1-diphosphate + H2O (R01072, EC 2.4.2.14). Catalysed by amidophosphoribosyltransferase: AYR59_03590.
2. 5-Phosphoribosylamine <=> 5'-Phosphoribosylglycinamide. ATP + 5-Phosphoribosylamine + Glycine <=> ADP + Orthophosphate + 5'-Phosphoribosylglycinamide (R04144, EC 6.3.4.13). Catalysed by phosphoribosylamine---glycine ligase: AYR59_03610.
3. 5'-Phosphoribosylglycinamide <=> 5'-Phosphoribosyl-N-formylglycinamide. 10-Formyltetrahydrofolate + 5'-Phosphoribosylglycinamide <=> Tetrahydrofolate + 5'-Phosphoribosyl-N-formylglycinamide (R04325, EC 2.1.2.2). Catalysed by phosphoribosylglycinamide formyltransferase 1: AYR59_03600.
4. 5'-Phosphoribosyl-N-formylglycinamide <=> 2-(Formamido)-N1-(5'-phosphoribosyl)acetamidine. ATP + 5'-Phosphoribosyl-N-formylglycinamide + L-Glutamine + H2O <=> ADP + Orthophosphate + 2-(Formamido)-N1-(5'-phosphoribosyl)acetamidine + L-Glutamate (R04463, EC 6.3.5.3). Catalysed by phosphoribosylformylglycinamidine synthase subunit PurS: AYR59_03575; phosphoribosylformylglycinamidine synthase subunit PurQ / glutaminase: AYR59_03580.
5. 2-(Formamido)-N1-(5'-phosphoribosyl)acetamidine <=> Aminoimidazole ribotide. ATP + 2-(Formamido)-N1-(5'-phosphoribosyl)acetamidine <=> ADP + Orthophosphate + Aminoimidazole ribotide (R04208, EC 6.3.3.1). Catalysed by phosphoribosylformylglycinamidine cyclo-ligase: AYR59_03595.
6. Aminoimidazole ribotide <=> 5-Carboxyamino-1-(5-phospho-D-ribosyl)imidazole. ATP + Aminoimidazole ribotide + HCO3- <=> ADP + Orthophosphate + 5-Carboxyamino-1-(5-phospho-D-ribosyl)imidazole (R07404, EC 6.3.4.18). Catalysed by 5-(carboxyamino)imidazole ribonucleotide synthase: AYR59_03565, AYR59_03925.
7. 5-Carboxyamino-1-(5-phospho-D-ribosyl)imidazole <=> 1-(5-Phospho-D-ribosyl)-5-amino-4-imidazolecarboxylate. Reaction R07405. No gene is listed for this step.
8. 1-(5-Phospho-D-ribosyl)-5-amino-4-imidazolecarboxylate <=> 1-(5'-Phosphoribosyl)-5-amino-4-(N-succinocarboxamide)-imidazole. ATP + 1-(5-Phospho-D-ribosyl)-5-amino-4-imidazolecarboxylate + L-Aspartate <=> ADP + Orthophosphate + 1-(5'-Phosphoribosyl)-5-amino-4-(N-succinocarboxamide)-imidazole (R04591, EC 6.3.2.6). Catalysed by phosphoribosylaminoimidazole-succinocarboxamide synthase: AYR59_03570.
9. 1-(5'-Phosphoribosyl)-5-amino-4-(N-succinocarboxamide)-imidazole <=> 1-(5'-Phosphoribosyl)-5-amino-4-imidazolecarboxamide. 1-(5'-Phosphoribosyl)-5-amino-4-(N-succinocarboxamide)-imidazole <=> Fumarate + 1-(5'-Phosphoribosyl)-5-amino-4-imidazolecarboxamide (R04559, EC 4.3.2.2). Catalysed by adenylosuccinate lyase: AYR59_03620.
10. 1-(5'-Phosphoribosyl)-5-amino-4-imidazolecarboxamide <=> 1-(5'-Phosphoribosyl)-5-formamido-4-imidazolecarboxamide. 10-Formyltetrahydrofolate + 1-(5'-Phosphoribosyl)-5-amino-4-imidazolecarboxamide <=> Tetrahydrofolate + 1-(5'-Phosphoribosyl)-5-formamido-4-imidazolecarboxamide (R04560, EC 2.1.2.3). Catalysed by phosphoribosylaminoimidazolecarboxamide formyltransferase / IMP cyclohydrolase: purH (AYR59_03605).
11. 1-(5'-Phosphoribosyl)-5-formamido-4-imidazolecarboxamide <=> IMP. IMP + H2O <=> 1-(5'-Phosphoribosyl)-5-formamido-4-imidazolecarboxamide (R01127, EC 3.5.4.10). Catalysed by phosphoribosylaminoimidazolecarboxamide formyltransferase / IMP cyclohydrolase: purH.

Pentose phosphate pathway (Pentose phosphate cycle) (module M00004, partly present)
1. beta-D-Glucose 6-phosphate <=> D-Glucono-1,5-lactone 6-phosphate. Reaction R02736 (AYR59_02370), as in step 1 of module M00006. Alternatively: Reaction R10907 (AYR59_02370), as in step 1 of module M00006.
2. D-Glucono-1,5-lactone 6-phosphate <=> 6-Phospho-D-gluconate. Reaction R02035 (AYR59_00460, AYR59_06815), as in step 2 of module M00006.
3. 6-Phospho-D-gluconate <=> D-Ribulose 5-phosphate. Reaction R01528 (AYR59_02365), as in step 3 of module M00006. Alternatively: Reaction R10221 (AYR59_02365), as in step 3 of module M00006.
4. D-Ribulose 5-phosphate <=> D-Xylulose 5-phosphate (R01529, EC 5.1.3.1). Catalysed by ribulose-phosphate 3-epimerase: AYR59_05690.
5. From the product of step 3: D-Ribulose 5-phosphate <=> D-Ribose 5-phosphate. Reaction R01056 (AYR59_00135), as in step 3 of module M00580.
6. D-Ribose 5-phosphate + D-Xylulose 5-phosphate <=> Sedoheptulose 7-phosphate + D-Glyceraldehyde 3-phosphate. Reaction R01641. No gene is listed for this step.
7. Sedoheptulose 7-phosphate + D-Glyceraldehyde 3-phosphate <=> D-Erythrose 4-phosphate + D-Fructose 6-phosphate. Reaction R08575. No gene is listed for this step.
8. D-Erythrose 4-phosphate + D-Xylulose 5-phosphate <=> D-Fructose 6-phosphate + D-Glyceraldehyde 3-phosphate. Reaction R01067. No gene is listed for this step.
9. D-Fructose 6-phosphate <=> alpha-D-Glucose 6-phosphate. alpha-D-Glucose 6-phosphate <=> D-Fructose 6-phosphate (R13199, EC 5.3.1.9). Catalysed by glucose-6-phosphate isomerase: pgi (AYR59_06750).
10. alpha-D-Glucose 6-phosphate <=> beta-D-Glucose 6-phosphate (R02739, EC 5.3.1.9). Catalysed by glucose-6-phosphate isomerase: pgi.
